Lysine biosynthesis - Jeongeupia sp. USM3
KEGG pathway jeu00300
Organism: Jeongeupia sp. USM3 (Prokaryotes > Bacteria > Betaproteobacteria > Jeongeupia)
Projected from a reference pathway through KEGG orthologs, so not all of it need apply to this organism.
Only part of this genome's gene assignments is listed here.
Class: Metabolism > Amino acid metabolism

[Lysine biosynthesis, succinyl-DAP pathway, aspartate => lysine (module M00016, complete in this genome)]
(1) L-Aspartate => 4-Phospho-L-aspartate. ATP + L-Aspartate <=> ADP + 4-Phospho-L-aspartate (R00480, EC 2.7.2.4). Catalysed by aspartate kinase: BJP62_16085.
(2) 4-Phospho-L-aspartate => L-Aspartate 4-semialdehyde. L-Aspartate 4-semialdehyde + Orthophosphate + NADP+ <=> 4-Phospho-L-aspartate + NADPH + H+ (R02291, EC 1.2.1.11). Catalysed by aspartate-semialdehyde dehydrogenase: BJP62_01035, BJP62_13210.
(3) L-Aspartate 4-semialdehyde => (2S,4S)-4-Hydroxy-2,3,4,5-tetrahydrodipicolinate. L-Aspartate 4-semialdehyde + Pyruvate <=> (2S,4S)-4-Hydroxy-2,3,4,5-tetrahydrodipicolinate + H2O (R10147, EC 4.3.3.7). Catalysed by 4-hydroxy-tetrahydrodipicolinate synthase: BJP62_00835.
(4) (2S,4S)-4-Hydroxy-2,3,4,5-tetrahydrodipicolinate => 2,3,4,5-Tetrahydrodipicolinate. 2,3,4,5-Tetrahydrodipicolinate + NAD+ + H2O <=> (2S,4S)-4-Hydroxy-2,3,4,5-tetrahydrodipicolinate + NADH + H+ (R04198, EC 1.17.1.8). Catalysed by 4-hydroxy-tetrahydrodipicolinate reductase: BJP62_05810. Alternatively: 2,3,4,5-Tetrahydrodipicolinate + NADP+ + H2O <=> (2S,4S)-4-Hydroxy-2,3,4,5-tetrahydrodipicolinate + NADPH + H+ (R04199, EC 1.17.1.8). Catalysed by 4-hydroxy-tetrahydrodipicolinate reductase: BJP62_05810.
(5) 2,3,4,5-Tetrahydrodipicolinate => N-Succinyl-2-L-amino-6-oxoheptanedioate. Succinyl-CoA + 2,3,4,5-Tetrahydrodipicolinate + H2O <=> CoA + N-Succinyl-2-L-amino-6-oxoheptanedioate (R04365, EC 2.3.1.117). Catalysed by 2,3,4,5-tetrahydropyridine-2,6-dicarboxylate N-succinyltransferase: BJP62_02355.
(6) N-Succinyl-2-L-amino-6-oxoheptanedioate <=> N-Succinyl-LL-2,6-diaminoheptanedioate. N-Succinyl-LL-2,6-diaminoheptanedioate + 2-Oxoglutarate <=> N-Succinyl-2-L-amino-6-oxoheptanedioate + L-Glutamate (R04475, EC 2.6.1.17). Catalysed by N-succinyldiaminopimelate aminotransferase: BJP62_02350.
(7) N-Succinyl-LL-2,6-diaminoheptanedioate => LL-2,6-Diaminoheptanedioate. N-Succinyl-LL-2,6-diaminoheptanedioate + H2O <=> Succinate + LL-2,6-Diaminoheptanedioate (R02734, EC 3.5.1.18). Catalysed by succinyl-diaminopimelate desuccinylase: BJP62_01730.
(8) LL-2,6-Diaminoheptanedioate <=> meso-2,6-Diaminoheptanedioate (R02735, EC 5.1.1.7). Catalysed by diaminopimelate epimerase: BJP62_08670.
(9) meso-2,6-Diaminoheptanedioate => L-Lysine. meso-2,6-Diaminoheptanedioate <=> L-Lysine + CO2 (R00451, EC 4.1.1.20). Catalysed by diaminopimelate decarboxylase: BJP62_04390.

[Further reactions]
* meso-2,6-Diaminoheptanedioate => UDP-N-acetylmuramoyl-L-alanyl-gamma-D-glutamyl-meso-2,6-diaminopimelate. ATP + UDP-N-acetylmuramoyl-L-alanyl-D-glutamate + meso-2,6-Diaminoheptanedioate <=> ADP + Orthophosphate + UDP-N-acetylmuramoyl-L-alanyl-gamma-D-glutamyl-meso-2,6-diaminopimelate (R02788, EC 6.3.2.13). Catalysed by UDP-N-acetylmuramoyl-L-alanyl-D-glutamate--2,6-diaminopimelate ligase: BJP62_11455.
* UDP-N-acetylmuramoyl-L-alanyl-gamma-D-glutamyl-meso-2,6-diaminopimelate => UDP-N-acetylmuramoyl-L-alanyl-D-glutamyl-6-carboxy-L-lysyl-D-alanyl-D-alanine. ATP + UDP-N-acetylmuramoyl-L-alanyl-gamma-D-glutamyl-meso-2,6-diaminopimelate + D-Alanyl-D-alanine <=> ADP + Orthophosphate + UDP-N-acetylmuramoyl-L-alanyl-D-glutamyl-6-carboxy-L-lysyl-D-alanyl-D-alanine (R04617, EC 6.3.2.10). Catalysed by UDP-N-acetylmuramoyl-tripeptide--D-alanyl-D-alanine ligase: BJP62_11460.
* L-Homoserine <=> L-Aspartate 4-semialdehyde. L-Homoserine + NAD+ <=> L-Aspartate 4-semialdehyde + NADH + H+ (R01773, EC 1.1.1.3). Catalysed by homoserine dehydrogenase: BJP62_07215.
* L-Homoserine <=> L-Aspartate 4-semialdehyde. L-Homoserine + NADP+ <=> L-Aspartate 4-semialdehyde + NADPH + H+ (R01775, EC 1.1.1.3). Catalysed by homoserine dehydrogenase: BJP62_07215.

[Modules complete in this genome]
* Lysine biosynthesis, succinyl-DAP pathway, aspartate => lysine (M00016)
